A KEGG organism pathway
Organism: Brucella suis bv. 2 PT09143 (Prokaryotes > Bacteria > Alphaproteobacteria > Brucella)
Genes are placed on KEGG's reference pathway by orthology. The organism may not use every step.

Reaction sequence 1 (genes listed for only part of it)
1. Hydroxyproline <=> cis-4-Hydroxy-D-proline (R03296, EC 5.1.1.8). Catalysed by 4-hydroxyproline epimerase: BSPT1_II1224.
2. cis-4-Hydroxy-D-proline => 1-Pyrroline-4-hydroxy-2-carboxylate. Reaction R11428. No gene is listed for this step.
3. 1-Pyrroline-4-hydroxy-2-carboxylate => 2,5-Dioxopentanoate. 1-Pyrroline-4-hydroxy-2-carboxylate + H2O <=> 2,5-Dioxopentanoate + Ammonia (R02280, EC 3.5.4.22). Catalysed by 1-pyrroline-4-hydroxy-2-carboxylate deaminase: BSPT1_II0204.
4. 2,5-Dioxopentanoate => 2-Oxoglutarate. Reaction R00264. No gene is listed for this step.

Further reactions
- D-Ornithine <=> 5-Amino-2-oxopentanoic acid. D-Ornithine + 2-Oxo acid <=> 5-Amino-2-oxopentanoic acid + D-Amino acid (R02459, EC 2.6.1.21). Catalysed by D-alanine transaminase: BSPT1_II0879.
- D-Arginine <=> 5-Guanidino-2-oxopentanoate. D-Arginine + 2-Oxo acid <=> 5-Guanidino-2-oxopentanoate + D-Amino acid (R02924, EC 2.6.1.21). Catalysed by D-alanine transaminase: BSPT1_II0879.
- L-Alanine <=> D-Alanine (R00401, EC 5.1.1.1). Catalysed by alanine racemase: alr (BSPT1_II0867).
- D-Alanine <=> Pyruvate. D-Alanine + 2-Oxoglutarate <=> Pyruvate + D-Glutamate (R01148, EC 2.6.1.21). Catalysed by D-alanine transaminase: BSPT1_II0879.
- D-Alanine => D-Alanyl-D-alanine. ATP + 2 D-Alanine <=> ADP + Orthophosphate + D-Alanyl-D-alanine (R01150, EC 6.3.2.4). Catalysed by D-alanine-D-alanine ligase: BSPT1_I1460, BSPT1_I0433.
- D-Alanine <=> Pyruvate. D-Amino acid + Pyruvate <=> 2-Oxo acid + D-Alanine (R01344, EC 2.6.1.21). Catalysed by D-alanine transaminase: BSPT1_II0879.
- D-Glutamine => D-Glutamate. D-Glutamine + H2O <=> D-Glutamate + Ammonia (R01579, EC 3.5.1.2). Catalysed by glutaminase: BSPT1_II0301; phosphoribosylformylglycinamidine synthase subunit PurQ / glutaminase: purQ (BSPT1_I0879).
- D-Glutamate => UDP-N-acetylmuramoyl-L-alanyl-D-glutamate. ATP + UDP-N-acetylmuramoyl-L-alanine + D-Glutamate <=> ADP + Orthophosphate + UDP-N-acetylmuramoyl-L-alanyl-D-glutamate (R02783, EC 6.3.2.9). Catalysed by UDP-N-acetylmuramoylalanine--D-glutamate ligase: murD (BSPT1_I1465).
- N-Acetyl-D-glutamate <=> N-Acetyl-L-glutamate (R13097, EC 5.1.1.25). Catalysed by L-Ala-D/L-Glu epimerase / N-acetyl-D-glutamate racemase: BSPT1_I0696.
- L-Glutamate <=> D-Glutamate (R00260, EC 5.1.1.3). Catalysed by glutamate racemase: BSPT1_I0515.
- D-Phenylalanine => Phenylpyruvate. D-Phenylalanine + H2O + Quinone <=> Phenylpyruvate + Ammonia + Hydroquinone (R01374, EC 1.4.5.1). Catalysed by D-amino-acid dehydrogenase: BSPT1_II0868.
- D-Phenylalanine <=> Phenylpyruvate. D-Phenylalanine + 2-Oxoglutarate <=> Phenylpyruvate + D-Glutamate (R01582, EC 2.6.1.21). Catalysed by D-alanine transaminase: BSPT1_II0879.
- LL-2,6-Diaminoheptanedioate <=> meso-2,6-Diaminoheptanedioate (R02735, EC 5.1.1.7). Catalysed by diaminopimelate epimerase: dapF (BSPT1_I1749).
- meso-2,6-Diaminoheptanedioate => L-Lysine. meso-2,6-Diaminoheptanedioate <=> L-Lysine + CO2 (R00451, EC 4.1.1.20). Catalysed by diaminopimelate decarboxylase: BSPT1_I1800.
- D-Lysine => 6-Amino-2-oxohexanoate. D-Lysine + 2-Oxo acid <=> 6-Amino-2-oxohexanoate + D-Amino acid (R02851, EC 2.6.1.21). Catalysed by D-alanine transaminase: BSPT1_II0879.

Compounds on the reference map, across all species
Pyruvate; L-Glutamate; 2-Oxoglutarate; Oxaloacetate; Glycine; L-Alanine; L-Lysine; L-Aspartate; L-Arginine; L-Glutamine; L-Serine; L-Methionine; L-Ornithine; L-Phenylalanine; Acetaldehyde; L-Cysteine; D-Alanine; Putrescine; L-Histidine; L-Proline; Phenylpyruvate; L-Threonine; D-Glutamate; D-Aspartate; 5-Aminopentanoate; 2,5-Dioxopentanoate; D-Ornithine; N-Acetyl-L-glutamate; LL-2,6-Diaminoheptanedioate; meso-2,6-Diaminoheptanedioate; UDP-N-acetylmuramoyl-L-alanyl-D-glutamate; D-Lysine; D-Serine; D-Proline; D-Arginine; D-Cysteine; D-Glutamine; D-Threonine; D-Methionine; D-Alanyl-D-alanine; 5-Amino-2-oxopentanoic acid; Hydroxyproline; 4-Methylthio-2-oxobutanoic acid; Bacitracin; Cadaverine; D-Lombricine; 5-Oxo-D-proline; D-Phenylalanine; N-Phospho-D-lombricine; 6-Amino-2-oxohexanoate; 2-Amino-4-oxopentanoic acid; cis-4-Hydroxy-D-proline; 1-Pyrroline-2-carboxylate; 5-Guanidino-2-oxopentanoate; 5-D-Glutamyl-D-glutamyl-peptide; (2R,4S)-2,4-Diaminopentanoate; O-D-Alanyl-poly(ribitol phosphate); 1-Pyrroline-4-hydroxy-2-carboxylate; D-Alanyl-alanyl-poly(glycerolphosphate); (2R,5S)-2,5-Diaminohexanoate; N-Acetyl-D-phenylalanine; 2-Amino-5-oxohexanoate; Linatine; 2-Oxo-4-hydroxy-5-aminovalerate; Pyrrole-2-carboxylate; D-Histidine; Staphylopine; (2S)-2-Amino-4-{[(1R)-1-carboxy-2-(1H-imidazol-4-yl)ethyl]amino}butanoate; N-Acetyl-D-glutamate

The pathway described above: D-Amino acid metabolism - Brucella suis bv. 2 PT09143
KEGG pathway bsup00470
Class: Metabolism > Metabolism of other amino acids

Related pathways
- Glycolysis / Gluconeogenesis; Citrate cycle (TCA cycle); Alanine, aspartate and glutamate metabolism; Glycine, serine and threonine metabolism; Cysteine and methionine metabolism; Lysine biosynthesis; Lysine degradation; Arginine and proline metabolism; Histidine metabolism; Phenylalanine metabolism; Peptidoglycan biosynthesis; Pyruvate metabolism
